EMBL GEMs Arthrobacter crystallopoietes DSM 20117: Glycine and Serine Metabolism
Organism: Arthrobacter crystallopoietes DSM 20117
11 reactions and 16 genes.
The model file names no subsystems; reactions are grouped by the subsystem or pathway that their identifiers have in BiGG, VMH, KEGG or MetaCyc, so a group may be only a fragment of its pathway.

1. D-serine dehydrogenase (DSERDHr)
   NADP+ + D-Serine <-> 2-Aminomalonate semialdehyde + H+ + NADPH  (cytosol)
   Genes: WP_074702147.1

2. L-serine dehydrogenase (LSERDHr), EC 1.1.1.276
   NADP+ + L-Serine <-> 2-Aminomalonate semialdehyde + H+ + NADPH  (cytosol)
   Genes: WP_074702147.1

3. Glycerate kinase (GLYCK2), EC 2.7.1.31
   ATP + (R)-Glycerate -> D-Glycerate 2-phosphate + ADP + H+  (cytosol)
   Genes: WP_074700245.1 or WP_074700545.1

4. Phosphoglycerate dehydrogenase (PGCD), EC 1.1.1.95
   3-Phospho-D-glycerate + NAD+ -> 3-Phosphohydroxypyruvate + H+ + NADH  (cytosol)
   Genes: WP_074699038.1 or WP_074700862.1 or WP_074701974.1

5. Phosphoserine transaminase (PSERT), EC 2.6.1.52
   3-Phosphohydroxypyruvate + L-Glutamate -> 2-Oxoglutarate + O-Phospho-L-serine  (cytosol)
   Genes: WP_074699736.1

6. Phosphoserine phosphatase (L-serine) (PSP_L), EC 3.1.3.3
   H2O + O-Phospho-L-serine -> Phosphate + L-Serine  (cytosol)
   Genes: WP_074701122.1 or WP_074702432.1

7. Glycine hydroxymethyltransferase, reversible (GHMT2r), EC 2.1.2.1
   L-Serine + 5,6,7,8-Tetrahydrofolate <-> Glycine + H2O + 5,10-Methylenetetrahydrofolate  (cytosol)
   Genes: WP_074699280.1 or WP_074699926.1

8. Glycine C-acetyltransferase (GLYAT), EC 2.3.1.37
   Acetyl-CoA + Glycine <-> L-2-Amino-3-oxobutanoate + CoA  (cytosol)
   Genes: WP_074698601.1

9. L-serine deaminase (SERD_L), EC 4.3.1.19
   L-Serine -> Ammonium + Pyruvate  (cytosol)
   Genes: WP_074699237.1 or WP_074699700.1 or WP_074701002.1

10. D-serine deaminase (SERD_D), EC 4.3.1.18
   D-Serine -> Ammonium + Pyruvate  (cytosol)
   Genes: WP_074701002.1

11. L-threonine dehydrogenase (THRD), EC 1.1.1.103
   NAD+ + L-Threonine -> L-2-Amino-3-oxobutanoate + H+ + NADH  (cytosol)
   Genes: WP_074698602.1